One subsystem of KBase model GCF_000025925.1, a genome-scale metabolic model of Xylanibacter ruminicola 23: 3 reactions and 2 genes.
The model file names no subsystems; reactions are grouped by the subsystem or pathway that their identifiers have in BiGG, VMH, KEGG or MetaCyc, so a group may be only a fragment of its pathway.

reaction | equation | compartment | EC | gene rule | PMID
(S)-malate:NAD+ oxidoreductase | NAD + L-Malate <=> NADH + Oxaloacetate + H+ | cytosol | 1.1.1.299, 1.1.1.37 | PRU_RS11120 | -
(S)-malate hydro-lyase (fumarate-forming) | L-Malate <=> H2O + Fumarate | cytosol | 4.2.1.2 | PRU_RS00590 | -
Succinate:CoA ligase (ADP-forming) | ATP + CoA + Succinate => ADP + Phosphate + Succinyl-CoA | cytosol | 6.2.1.5 | - | -

Subsystem: Citrate cycle (TCA cycle)